D-Glutamine and D-glutamate metabolism in Haemophilus influenzae
Subsystem of 727.972 (emmamglass/PATHGENN), a genome-scale metabolic model of Haemophilus influenzae. It holds 3 reactions and 4 genes.
The model file names no subsystems; reactions are grouped by the subsystem or pathway that their identifiers have in BiGG, VMH, KEGG or MetaCyc, so a group may be only a fragment of its pathway.
Gene identifiers with a prefix, such as cpor:BED41_07550, appear to be sequence matches in KEGG and can belong to other species.

1. UDP-N-acetylmuramate:L-alanine ligase (ADP-forming) (rxn02286_c), EC 6.3.2.8
   L-Alanine + UDP-MurNAc + ATP => UDP-N-acetylmuramoyl-L-alanine + ADP + Phosphate + H+  (cytosol)
   Genes: cpor:BED41_07550 or hin:HI1139

2. UDP-N-acetylmuramoyl-L-alanine:D-glutamate ligase(ADP-forming) (rxn02008_c), EC 6.3.2.9
   D-Glutamate + UDP-N-acetylmuramoyl-L-alanine + ATP => UDP-N-acetylmuramoyl-L-alanyl-D-glutamate + ADP + Phosphate + H+  (cytosol)
   Genes: hin:HI1136

3. Glutamate Racemase (rxn00193_c), EC 5.1.1.3
   L-Glutamate <=> D-Glutamate  (cytosol)
   Genes: hie:R2846_0651